Valine, leucine and isoleucine degradation in Bifidobacterium longum
Subsystem of Bifidobacterium_longum_subsp__infantis_ATCC_15697_=_JCM_1222_SEED_model (Waschina/gapseqEval), a genome-scale metabolic model of Bifidobacterium longum. It holds 3 reactions and 1 gene.
The model file names no subsystems; reactions are grouped by the subsystem or pathway that their identifiers have in BiGG, VMH, KEGG or MetaCyc, so a group may be only a fragment of its pathway.

- 2-Oxoglutarate + L-Isoleucine <=> L-Glutamate + 3MOP in the cytosol_0. L-Isoleucine:2-oxoglutarate aminotransferase (EC 2.6.1.42), encoded by fig|391904.5.peg.1588.
- 2-Oxoglutarate + L-Valine <=> L-Glutamate + 3-Methyl-2-oxobutanoate in the cytosol_0. L-Valine:2-oxoglutarate aminotransferase (EC 2.6.1.42, 2.6.1.6), encoded by fig|391904.5.peg.1588.
- 2-Oxoglutarate + L-Leucine <=> L-Glutamate + 4MOP in the cytosol_0. L-Leucine:2-oxoglutarate aminotransferase (EC 2.6.1.42, 2.6.1.6, 2.6.1.67), encoded by fig|391904.5.peg.1588.